S1SBMLmodel (MolecularBioinformatics/NAD-GSMM): Urea Cycle
Organism: Homo sapiens
4 reactions and 4 genes.

reaction | equation | compartment | EC | gene rule | PMID
ARGSS: ARGSS ATP + L-Citrulline + L-Aspartate --> AMP + Diphosphate + N-(L-Arginino)succinate | L-Aspartate + ATP + L-Citrulline => AMP + N-(L-Arginino)succinate + H + Diphosphate | unknownCompartment1 | 6.3.4.5 | ASS1 | -
ARGSL: ARGSL N-(L-Arginino)succinate --> Fumarate + L-Arginine | N-(L-Arginino)succinate <=> L-Arginine + Fumarate | unknownCompartment1 | 4.3.2.1 | ASL | -
ARGN: ARGN L-Arginine + H2O --> L-Ornithine + Urea | L-Arginine + H2O => L-Ornithine + Urea | unknownCompartment1 | 3.5.3.1 | ARG1 | -
ARGNm: ARGNm L-Arginine + H2O --> L-Ornithine + Urea | L-Arginine + H2O => L-Ornithine + Urea | unknownCompartment2 | 3.5.3.1 | ARG2 | -